One subsystem of 820.0 (lanl/friendlyNets), a genome-scale metabolic model of Bacteroides uniformis: 18 reactions and 16 genes.
The model file names no subsystems; reactions are grouped by the subsystem or pathway that their identifiers have in BiGG, VMH, KEGG or MetaCyc, so a group may be only a fragment of its pathway.

reaction | equation | compartment | EC | gene rule | PMID
ATP:shikimate 3-phosphotransferase | Shikimate + ATP -> 3-phosphoshikimate + ADP + H+ | cytosol | 2.7.1.71 | QWU49_RS05790 | -
Phosphoenolpyruvate:3-phosphoshikimate 5-O-(1-carboxyvinyl)-transferase | Phosphoenolpyruvate + 3-phosphoshikimate <-> Phosphate + 5-O--1-Carboxyvinyl-3-phosphoshikimate | cytosol | 2.5.1.19 | WP_264379211.1 | -
5-O-(1-Carboxyvinyl)-3-phosphoshikimate phosphate-lyase (chorismate-forming) | 5-O--1-Carboxyvinyl-3-phosphoshikimate -> Phosphate + Chorismate | cytosol | 4.2.3.5 | WP_008664052.1 | -
Chorismate pyruvate-lyase (amino-accepting) | Chorismate + L-Glutamine -> Anthranilate + Pyruvate + L-Glutamate + H+ | cytosol | 4.1.3.27 | WP_264379177.1 and WP_178291952.1 | -
N-(5-Phospho-D-ribosyl)anthranilate:pyrophosphate phosphoribosyl-transferase | Anthranilate + PRPP -> PPi + H+ + N-5-phosphoribosyl-anthranilate | cytosol | 2.4.2.18 | WP_005837316.1 | -
N-(5-Phospho-beta-D-ribosyl)anthranilate ketol-isomerase | N-5-phosphoribosyl-anthranilate <-> 1-(2-carboxyphenylamino)-1-deoxyribulose 5-phosphate | cytosol | 5.3.1.24 | WP_264379175.1 | -
1-(2-Carboxyphenylamino)-1-deoxy-D-ribulose-5-phosphate carboxy-lyase(cyclizing) | H+ + 1-(2-carboxyphenylamino)-1-deoxyribulose 5-phosphate -> H2O + CO2 + Indoleglycerol phosphate | cytosol | 4.1.1.48 | WP_264379176.1 | -
(1S,2R)-1-C-(indol-3-yl)glycerol 3-phosphate D-glyceraldehyde-3-phosphate-lyase | Indoleglycerol phosphate <-> Glyceraldehyde3-phosphate + indol | cytosol | 4.1.2.8, 4.2.1.20 | WP_192914063.1 and WP_117652637.1 | -
L-serine hydro-lyase (adding indole; L-tryptophan-forming) | L-Serine + indol -> L-Tryptophan + H2O | cytosol | 4.2.1.122, 4.2.1.20 | WP_192914063.1 and WP_117652637.1 | -
Chorismate pyruvatemutase | Chorismate -> Prephenate | cytosol | 5.4.99.5 | QWU49_RS00740 or QWU49_RS00750 | -
Prephenate:NAD+ oxidoreductase(decarboxylating) | Prephenate + NAD -> p-hydroxyphenylpyruvate + NADH + CO2 | cytosol | 1.3.1.12 | QWU49_RS00755 or WP_264379211.1 | -
Prephenate:NADP+ oxidoreductase(decarboxylating) | NADP + Prephenate -> NADPH + CO2 + p-hydroxyphenylpyruvate | cytosol | 1.3.1.13 | QWU49_RS00755 | -
prephenate hydro-lyase (decarboxylating; phenylpyruvate-forming) | H+ + Prephenate -> Phenylpyruvate + H2O + CO2 | cytosol | 4.2.1.51, 4.2.1.91 | QWU49_RS00740 or QWU49_RS00750 | -
chorismate pyruvate-lyase (amino-accepting; anthranilate-forming) | NH3 + Chorismate -> H2O + Pyruvate + H+ + Anthranilate | cytosol | 4.1.3.27 | WP_264379177.1 and WP_178291952.1 | -
Shikimate:NADP+ 3-oxidoreductase | NADP + Shikimate <-> 3-Dehydroshikimate + NADPH + H+ | cytosol | 1.1.1.25, 1.1.1.282 | WP_022401723.1 | -
Phosphoenolpyruvate:D-erythrose-4-phosphate C-(1-carboxyvinyl)transferase (phosphate hydrolysing, 2-carboxy-2-oxoethyl-forming) | H2O + Phosphoenolpyruvate + D-Erythrose4-phosphate -> Phosphate + DAHP | cytosol | 2.5.1.54, 4.1.2.15 | QWU49_RS00750 | -
2-Dehydro-3-deoxy-D-arabino-heptonate 7-phosphate phosphate-lyase (cyclyzing) | DAHP -> 5-Dehydroquinate + Phosphate | cytosol | 4.2.3.4 | WP_005835147.1 | -
3-Dehydroquinate hydro-lyase | 5-Dehydroquinate -> H2O + 3-Dehydroshikimate | cytosol | 4.2.1.10 | WP_005834372.1 | -

Subsystem: Phenylalanine, tyrosine and tryptophan biosynthesis